2702.152 (emmamglass/Gardnerella_Pangenome): Cysteine and methionine metabolism
Organism: Gardnerella vaginalis
15 reactions and 20 genes.
The model file names no subsystems; reactions are grouped by the subsystem or pathway that their identifiers have in BiGG, VMH, KEGG or MetaCyc, so a group may be only a fragment of its pathway.
Gene identifiers with a prefix, such as gvh:HMPREF9231_0845, appear to be sequence matches in KEGG and can belong to other species.

1. 3-Mercaptolactate:NAD+ oxidoreductase, EC 1.1.1.27
   3-Mercaptolactate + NAD ⇌ Mercaptopyruvate + NADH + H+  (cytosol)
   Genes: gvh:HMPREF9231_0845 or gvg:HMPREF0421_20527

2. CGT, EC 2.6.1.1, 2.6.1.3
   L-Glutamate + Mercaptopyruvate ⇌ 2-Oxoglutarate + L-Cysteine  (cytosol)
   Genes: gvh:HMPREF9231_1230

3. L-Cysteate:2-oxoglutarate aminotransferase, EC 2.6.1.1
   L-Cysteate + 2-Oxoglutarate ⇌ 3-Sulfopyruvate + L-Glutamate  (cytosol)
   Genes: gvh:HMPREF9231_1230

4. 3-Sulfino-L-Alanine:2-Oxoglutarate Aminotransferase, EC 2.6.1.1
   3-Sulfinoalanine + 2-Oxoglutarate ⇌ 3-Sulfinopyruvate + L-Glutamate  (cytosol)
   Genes: gvh:HMPREF9231_1230

5. 5'-methylthioadenosine nucleosidase, EC 3.2.2.16, 3.2.2.9
   5-Methylthioadenosine + H2O ⇌ 5-Methylthio-D-ribose + Adenine  (cytosol)
   Genes: gvh:HMPREF9231_1204 or gvg:HMPREF0421_20379

6. S-Adenosyl-L-homocysteine homocysteinylribohydrolase, EC 3.2.2.9
   H2O + S-Adenosyl-homocysteine ⇌ S-Ribosylhomocysteine + Adenine  (cytosol)
   Genes: gvh:HMPREF9231_1204 or gvg:HMPREF0421_20379

7. S-(5-deoxy-D-ribos-5-yl)-L-homocysteine homocysteine-lyase[(4S)-4,5-dihydroxypentan-2,3-dione-forming], EC 4.4.1.21
   S-Ribosylhomocysteine → N-(3-Oxododecanoyl)homoserine lactone + Homocysteine  (cytosol)
   Genes: gvg:HMPREF0421_20913

8. 5-Methyltetrahydrofolate:L-homocysteine S-methyltransferase, EC 2.1.1.13
   Homocysteine + 5-Methyltetrahydrofolate ⇌ L-Methionine + Tetrahydrofolate  (cytosol)
   Genes: daa:AKL17_2636

9. Methionine Adenosyltransferase, EC 2.5.1.6
   L-Methionine + H2O + ATP → Phosphate + PPi + S-Adenosyl-L-methionine + H+  (cytosol)
   Genes: geq:CG018_04705 or gvh:HMPREF9231_0802

10. DNA (cytosine-5-)-methyltransferase, EC 2.1.1.37
   DNA cytosine + S-Adenosyl-L-methionine ⇌ DNA 5-methylcytosine + S-Adenosyl-homocysteine + H+  (cytosol)
   Genes: ank:AnaeK_3948 or blau:DQQ01_14690 or scg:SCI_1243 or gvg:HMPREF0421_21313

11. ADENOSYLHOMOCYSTEINASE-RXN, EC 3.3.1.1
   H2O + S-Adenosyl-homocysteine ⇌ Homocysteine + Adenosine  (cytosol)
   Genes: gvg:HMPREF0421_20382

12. 5-Methyltetrahydropteroyltriglutamate---Homocysteine S-Methyltransferase, EC 2.1.1.14
   Homocysteine + 5-Methyltetrahydropteroyltri-L-glutamate → L-Methionine + Tetrahydropteroyltri-L-glutamate  (cytosol)
   Genes: gvh:HMPREF9231_0819

13. L-Serine hydro-lyase (deaminating), EC 4.3.1.17
   L-Serine ⇌ Dehydroalanine + H2O  (cytosol)
   Genes: gvg:HMPREF0421_20456

14. Serine Acetyltransferase, EC 2.3.1.30
   Acetyl-CoA + L-Serine ⇌ O-Acetyl-L-serine + CoA  (cytosol)
   Genes: gvh:HMPREF9231_0552 or mpl:Mpal_1220

15. Cysteine Synthase, EC 2.5.1.47, 2.5.1.65
   H2S + O-Acetyl-L-serine → Acetate + L-Cysteine  (cytosol)
   Genes: pfla:Pflav_073950 or gvh:HMPREF9231_0553